Path2Models BMID000000140215: Reactions with no subsystem
Organism: Streptococcus equi subsp. equi (strain 4047)
8 reactions and 14 genes.

reaction | equation | compartment | EC | gene rule | PMID
citrate oxaloacetate-lyase (forming acetate from the pro-S carboxymethyl group of citrate) | citrate <-> acetate + oxaloacetate | intracellular | 4.1.3.6 | SEQ_1199 or SEQ_1200 or SEQ_1201 | -
O3-acetyl-L-serine:thiosulfate 2-amino-2-carboxyethyltransferase (reducing, L-cysteine-forming) | H(+) + thioredoxin + trioxidosulfanidosulfate(1-) + O-acetyl-L-serine zwitterion <-> thioredoxin disulfide + acetate + L-cysteine zwitterion + HSO(3)(-) | intracellular | 2.5.1.47, 2.5.1.49, 4.2.99.8 | SEQ_1768 | -
pyruvate:NAD+ 2-oxidoreductase (CoA-acetylating) | CoA + pyruvate + NAD(+) <-> NADH(2-) + CO(2) + acetyl-CoA(4-) | intracellular | 1.2.1.-, 1.2.1.51, 1.2.4.1, 1.8.1.4, 2.3.1.12 | SEQ_0391 or SEQ_1403 or SEQ_1404 or SEQ_1405 or SEQ_1406 or SEQ_2106 | -
Acetyl-CoA:carbon-dioxide ligase (ADP-forming) | acetyl-CoA(4-) + Carboxybiotin-carboxyl-carrier protein <-> malonyl-CoA(5-) + Holo-[carboxylase] | intracellular | 6.4.1.2 | SEQ_0484 or SEQ_0486 or SEQ_0487 or SEQ_0488 | -
biotin-carboxyl-carrier-protein:carbon-dioxide ligase (ADP-forming) | ATP + bicarbonate + Holo-[carboxylase] <-> Carboxybiotin-carboxyl-carrier protein + ADP + phosphate | intracellular | 6.3.4.14 | SEQ_0486 or SEQ_0484 or SEQ_0487 or SEQ_0488 | -
2-Oxoglutarate dehydrogenase complex | CoA + 2-oxoglutarate + NAD(+) <-> NADH(2-) + CO(2) + succinyl-CoA(5-) | intracellular | 1.2.1.52, 1.2.4.2, 1.8.1.4, 2.3.1.61 | SEQ_1403 | -
2-oxoglutarate:[dihydrolipoyllysine-residue succinyltransferase]-lipoyllysine 2-oxidoreductase (decarboxylating, acceptor-succinylating) | 2 H(+) + 2-oxoglutarate + Enzyme N6-(lipoyl)lysine <-> CO(2) + [Dihydrolipoyllysine-residue succinyltransferase] S-succinyldihydrolipoyllysine | intracellular | 1.2.4.2 | SEQ_1403 | -
BIOMASS_REACTION | glycine + L-tyrosine zwitterion + L-aspartate(1-) + L-lysinium(1+) + L-threonine zwitterion + L-isoleucine zwitterion + L-leucine zwitterion + L-valine zwitterion + L-argininium(1+) + L-asparagine zwitterion + glutamate(1-) + L-glutamine zwitterion + L-proline + L-histidine zwitterion + L-alanine zwitterion + L-serine + L-cysteine zwitterion + L-methionine zwitterion + L-phenylalanine + L-tryptophan zwitterion + AMP + GMP(3-) + CMP + UMP(2-) + dAMP + dGMP(2-) + dCMP(2-) + dTMP + glycogen + ATP -> ADP + phosphate + biomass | biomass | - | - | -